423212.4 (emmamglass/PATHGENN): Taurine and hypotaurine metabolism
Organism: Legionella pneumophila 2300/99 Alcoy
4 reactions and 6 genes.
The model file names no subsystems; reactions are grouped by the subsystem or pathway that their identifiers have in BiGG, VMH, KEGG or MetaCyc, so a group may be only a fragment of its pathway.
Gene identifiers with a prefix, such as lpc:LPC_2751, appear to be sequence matches in KEGG and can belong to other species.

1. (5-L-Glutamyl)-Peptide:Taurine 5-Glutamyltransferase (rxn06025_c), EC 2.3.2.2
   Taurine + (5-L-Glutamyl)-peptide <-> 5-Glutamyl-taurine + Peptide  (cytosol)
   Genes: lpc:LPC_2751 or amd:AMED_0106

2. Acetyl-Coa:Phosphate Acetyltransferase (rxn34298_c), EC 2.3.1.8
   Phosphate + Acetyl-CoA <-> CoA + Acetylphosphate  (cytosol)
   Genes: lpa:lpa_03255

3. Acetate Kinase (Ec:2.7.2.1) (rxn34299_c), EC 2.7.2.15
   ATP + Acetate <-> ADP + Acetylphosphate  (cytosol)
   Genes: achr:C2U31_11105 or lpa:lpa_03257

4. Taurine, 2-oxoglutarate:O2 oxidoreductase (sulfite-forming) (rxn03630_c), EC 1.14.11.17
   O2 + 2-Oxoglutarate + Taurine -> Aminoacetaldehyde + CO2 + Succinate + Sulfite  (cytosol)
   Genes: paut:Pdca_37940

Genes: lpc:LPC_2751, amd:AMED_0106, lpa:lpa_03255, paut:Pdca_37940, achr:C2U31_11105, lpa:lpa_03257